A KEGG organism pathway
Organism: Endosymbiont of Bathymodiolus septemdierum (Prokaryotes > Bacteria > other Gammaproteobacteria > unclassified Gammaproteobacteria)
Projected from a reference pathway through KEGG orthologs, so not all of it need apply to this organism.

## Reactions
- UDP-N-acetyl-alpha-D-glucosamine => UDP-N-acetyl-3-(1-carboxyvinyl)-D-glucosamine. Phosphoenolpyruvate + UDP-N-acetyl-alpha-D-glucosamine <=> UDP-N-acetyl-3-(1-carboxyvinyl)-D-glucosamine + Orthophosphate (R00660, EC 2.5.1.7). Catalysed by UDP-N-acetylglucosamine 1-carboxyvinyltransferase: murA (BSEPE_0809).
- UDP-N-acetyl-3-(1-carboxyvinyl)-D-glucosamine => UDP-N-acetylmuramate. UDP-N-acetylmuramate + NAD+ <=> UDP-N-acetyl-3-(1-carboxyvinyl)-D-glucosamine + NADH + H+ (R03191, EC 1.3.1.98). Catalysed by UDP-N-acetylmuramate dehydrogenase: murB (BSEPE_1112).
- UDP-N-acetylmuramate => UDP-N-acetylmuramoyl-L-alanine. ATP + UDP-N-acetylmuramate + L-Alanine <=> ADP + Orthophosphate + UDP-N-acetylmuramoyl-L-alanine (R03193, EC 6.3.2.8). Catalysed by UDP-N-acetylmuramate--alanine ligase: murC (BSEPE_1111).
- UDP-N-acetylmuramoyl-L-alanine => UDP-N-acetylmuramoyl-L-alanyl-D-glutamate. ATP + UDP-N-acetylmuramoyl-L-alanine + D-Glutamate <=> ADP + Orthophosphate + UDP-N-acetylmuramoyl-L-alanyl-D-glutamate (R02783, EC 6.3.2.9). Catalysed by UDP-N-acetylmuramoylalanine--D-glutamate ligase: murD (BSEPE_1124).
- UDP-N-acetylmuramoyl-L-alanyl-gamma-D-glutamyl-L-lysine + D-Alanyl-D-alanine => UDPMurNAc(oyl-L-Ala-D-gamma-Glu-L-Lys-D-Ala-D-Ala). ATP + UDP-N-acetylmuramoyl-L-alanyl-gamma-D-glutamyl-L-lysine + D-Alanyl-D-alanine <=> ADP + Orthophosphate + UDPMurNAc(oyl-L-Ala-D-gamma-Glu-L-Lys-D-Ala-D-Ala) (R04573, EC 6.3.2.10). Catalysed by UDP-N-acetylmuramoyl-tripeptide--D-alanyl-D-alanine ligase: murF (BSEPE_0260).
- UDPMurNAc(oyl-L-Ala-D-gamma-Glu-L-Lys-D-Ala-D-Ala) + di-trans,poly-cis-Undecaprenyl phosphate => MurAc(oyl-L-Ala-D-gamma-Glu-L-Lys-D-Ala-D-Ala)-diphospho-undecaprenol. UDPMurNAc(oyl-L-Ala-D-gamma-Glu-L-Lys-D-Ala-D-Ala) + di-trans,poly-cis-Undecaprenyl phosphate <=> UMP + MurAc(oyl-L-Ala-D-gamma-Glu-L-Lys-D-Ala-D-Ala)-diphospho-undecaprenol (R05629, EC 2.7.8.13). Catalysed by phospho-N-acetylmuramoyl-pentapeptide-transferase: mraY (BSEPE_1173).
- MurAc(oyl-L-Ala-D-gamma-Glu-L-Lys-D-Ala-D-Ala)-diphospho-undecaprenol => Undecaprenyl-diphospho-N-acetylmuramoyl-(N-acetylglucosamine)-L-alanyl-gamma-D-glutamyl-L-lysyl-D-alanyl-D-alanine. MurAc(oyl-L-Ala-D-gamma-Glu-L-Lys-D-Ala-D-Ala)-diphospho-undecaprenol + UDP-N-acetyl-alpha-D-glucosamine <=> Undecaprenyl-diphospho-N-acetylmuramoyl-(N-acetylglucosamine)-L-alanyl-gamma-D-glutamyl-L-lysyl-D-alanyl-D-alanine + UDP (R05662, EC 2.4.1.227). Catalysed by UDP-N-acetylglucosamine--N-acetylmuramyl-(pentapeptide) pyrophosphoryl-undecaprenol N-acetylglucosamine transferase: murG (BSEPE_0955).
- UDP-N-acetylmuramoyl-L-alanyl-D-glutamate => UDP-N-acetylmuramoyl-L-alanyl-gamma-D-glutamyl-meso-2,6-diaminopimelate. ATP + UDP-N-acetylmuramoyl-L-alanyl-D-glutamate + meso-2,6-Diaminoheptanedioate <=> ADP + Orthophosphate + UDP-N-acetylmuramoyl-L-alanyl-gamma-D-glutamyl-meso-2,6-diaminopimelate (R02788, EC 6.3.2.13). Catalysed by UDP-N-acetylmuramoyl-L-alanyl-D-glutamate--2,6-diaminopimelate ligase: murE (BSEPE_0261).
- UDP-N-acetylmuramoyl-L-alanyl-gamma-D-glutamyl-meso-2,6-diaminopimelate + D-Alanyl-D-alanine => UDP-N-acetylmuramoyl-L-alanyl-D-glutamyl-6-carboxy-L-lysyl-D-alanyl-D-alanine. ATP + UDP-N-acetylmuramoyl-L-alanyl-gamma-D-glutamyl-meso-2,6-diaminopimelate + D-Alanyl-D-alanine <=> ADP + Orthophosphate + UDP-N-acetylmuramoyl-L-alanyl-D-glutamyl-6-carboxy-L-lysyl-D-alanyl-D-alanine (R04617, EC 6.3.2.10). Catalysed by UDP-N-acetylmuramoyl-tripeptide--D-alanyl-D-alanine ligase: murF.
- UDP-N-acetylmuramoyl-L-alanyl-D-glutamyl-6-carboxy-L-lysyl-D-alanyl-D-alanine + di-trans,poly-cis-Undecaprenyl phosphate => Undecaprenyl-diphospho-N-acetylmuramoyl-L-alanyl-D-glutamyl-meso-2,6-diaminopimeloyl-D-alanyl-D-alanine. UDP-N-acetylmuramoyl-L-alanyl-D-glutamyl-6-carboxy-L-lysyl-D-alanyl-D-alanine + di-trans,poly-cis-Undecaprenyl phosphate <=> UMP + Undecaprenyl-diphospho-N-acetylmuramoyl-L-alanyl-D-glutamyl-meso-2,6-diaminopimeloyl-D-alanyl-D-alanine (R05630, EC 2.7.8.13). Catalysed by phospho-N-acetylmuramoyl-pentapeptide-transferase: mraY.
- Undecaprenyl-diphospho-N-acetylmuramoyl-L-alanyl-D-glutamyl-meso-2,6-diaminopimeloyl-D-alanyl-D-alanine => Undecaprenyl-diphospho-N-acetylmuramoyl-(N-acetylglucosamine)-L-alanyl-D-glutamyl-meso-2,6-diaminopimeloyl-D-alanyl-D-alanine. Undecaprenyl-diphospho-N-acetylmuramoyl-L-alanyl-D-glutamyl-meso-2,6-diaminopimeloyl-D-alanyl-D-alanine + UDP-N-acetyl-alpha-D-glucosamine <=> Undecaprenyl-diphospho-N-acetylmuramoyl-(N-acetylglucosamine)-L-alanyl-D-glutamyl-meso-2,6-diaminopimeloyl-D-alanyl-D-alanine + UDP (R05032, EC 2.4.1.227). Catalysed by UDP-N-acetylglucosamine--N-acetylmuramyl-(pentapeptide) pyrophosphoryl-undecaprenol N-acetylglucosamine transferase: murG.
- UDP-N-acetyl-3-(1-carboxyvinyl)-D-glucosamine => UDP-N-acetylmuramate. UDP-N-acetylmuramate + NADP+ <=> UDP-N-acetyl-3-(1-carboxyvinyl)-D-glucosamine + NADPH + H+ (R03192, EC 1.3.1.98). Catalysed by UDP-N-acetylmuramate dehydrogenase: murB.
- D-Alanine <=> D-Alanyl-D-alanine. ATP + 2 D-Alanine <=> ADP + Orthophosphate + D-Alanyl-D-alanine (R01150, EC 6.3.2.4). Catalysed by D-alanine-D-alanine ligase: ddl (BSEPE_1113).
- trans,trans-Farnesyl diphosphate => di-trans,poly-cis-Undecaprenyl diphosphate. trans,trans-Farnesyl diphosphate + 8 Isopentenyl diphosphate <=> di-trans,poly-cis-Undecaprenyl diphosphate + 8 Diphosphate (R06447, EC 2.5.1.31). Catalysed by undecaprenyl diphosphate synthase: uppS (BSEPE_0034).

## Other genes on the map
- ftsI (BSEPE_0424): cell division protein FtsI (penicillin-binding protein 3) [K03587; EC 3.4.16.4]
- ftsW (BSEPE_0954): peptidoglycan glycosyltransferase [K03588; EC 2.4.99.28]
- BSEPE_0505: glycosyl transferase family protein [K03814; EC 2.4.99.28]
- mrdA (BSEPE_0575): penicillin-binding protein 2 [K05515; EC 3.4.16.4]
- rodA (BSEPE_0544): peptidoglycan glycosyltransferase [K05837; EC 2.4.99.28]
- dacC (BSEPE_0542): D-alanyl-D-alanine carboxypeptidase (penicillin-binding protein 5/6) [K07258; EC 3.4.16.4]

Name of this pathway: Peptidoglycan biosynthesis - Endosymbiont of Bathymodiolus septemdierum
KEGG pathway ebh00550
Class: Metabolism > Glycan biosynthesis and metabolism
